One subsystem of Klebsiella pneumoniae MGH 78578 SEED model (ModelSEED/ProjectNotebooks), a genome-scale metabolic model of Klebsiella pneumoniae subsp. pneumoniae MGH 78578: 3 reactions and 5 genes.

- Acetyl-CoA + Maltose -> CoA + Acetyl-maltose in the cytosol. Acetyl-CoA:maltose O-acetyltransferase (EC 2.3.1.79), encoded by peg.445.
- H2O + maltose-6-phosphate <-> D-Glucose + D-glucose-6-phosphate in the cytosol. Maltose-6'-phosphate 6-phosphoglucohydrolase (EC 3.2.1.122), encoded by (peg.1700) or (peg.4126).
- H2O + Maltose <-> 2 D-Glucose in the cytosol. alpha-D-Glucoside glucohydrolase (EC 3.2.1.20), encoded by (peg.346) or (peg.868).

Genes: peg.445, peg.1700, peg.4126, peg.346, peg.868

Subsystem: Maltose and Maltodextrin Utilization